Carbon metabolism - Spirosoma oryzicola
KEGG pathway soq01200
Organism: Spirosoma oryzicola (Prokaryotes > Bacteria > Bacteroidota > Spirosoma)
Derived from the reference map by orthology, which does not show that the pathway is active here.
Class: Pathway map

Carbon metabolism is the most basic aspect of life. This map presents an overall view of central carbon metabolism, where the number of carbons is shown for each compound denoted by a circle, excluding a cofactor (CoA, CoM, THF, or THMPT) that is replaced by an asterisk. The map contains carbon utilization pathways of glycolysis (map00010), pentose phosphate pathway (map00030), and citrate cycle (map00020), and six known carbon fixation pathways (map00710 and map00720) as well as some pathways of methane metabolism (map00680). The six carbon fixation pathways are: (1) reductive pentose phosphate cycle (Calvin cycle) in plants and cyanobacteria that perform oxygenic photosynthesis, (2) reductive citrate cycle in photosynthetic green sulfur bacteria and some chemolithoautotrophs, (3) 3-hydroxypropionate bi-cycle in photosynthetic green nonsulfur bacteria, two variants of 4-hydroxybutyrate pathways in Crenarchaeota called (4) hydroxypropionate-hydroxybutyrate cycle and (5) dicarboxylate-hydroxybutyrate cycle, and (6) reductive acetyl-CoA pathway in methanogenic bacteria.

Pentose phosphate pathway (Pentose phosphate cycle) (module M00004, complete in this genome)
1) beta-D-Glucose 6-phosphate => D-Glucono-1,5-lactone 6-phosphate. beta-D-Glucose 6-phosphate + NADP+ <=> D-Glucono-1,5-lactone 6-phosphate + NADPH + H+ (R02736, EC 1.1.1.363, 1.1.1.49). Catalysed by glucose-6-phosphate 1-dehydrogenase: zwf (LQ777_07690). Alternatively: beta-D-Glucose 6-phosphate + NAD+ <=> D-Glucono-1,5-lactone 6-phosphate + NADH + H+ (R10907, EC 1.1.1.363). Catalysed by glucose-6-phosphate 1-dehydrogenase: zwf.
2) D-Glucono-1,5-lactone 6-phosphate => 6-Phospho-D-gluconate. D-Glucono-1,5-lactone 6-phosphate + H2O <=> 6-Phospho-D-gluconate (R02035, EC 3.1.1.31). Catalysed by 6-phosphogluconolactonase: pgl (LQ777_07695); 6-phosphogluconolactonase: LQ777_01630, LQ777_12720.
3) 6-Phospho-D-gluconate => D-Ribulose 5-phosphate. 6-Phospho-D-gluconate + NADP+ <=> D-Ribulose 5-phosphate + CO2 + NADPH + H+ (R01528, EC 1.1.1.44). Catalysed by 6-phosphogluconate dehydrogenase: gnd (LQ777_03530). Alternatively: 6-Phospho-D-gluconate + NAD+ <=> D-Ribulose 5-phosphate + CO2 + NADH + H+ (R10221, EC 1.1.1.343). Catalysed by 6-phosphogluconate dehydrogenase: gnd.
4) D-Ribulose 5-phosphate <=> D-Xylulose 5-phosphate (R01529, EC 5.1.3.1). Catalysed by ribulose-phosphate 3-epimerase: rpe (LQ777_15830).
5) From the product of step 3: D-Ribulose 5-phosphate <=> D-Ribose 5-phosphate. D-Ribose 5-phosphate <=> D-Ribulose 5-phosphate (R01056, EC 5.3.1.6). Catalysed by ribose 5-phosphate isomerase B: rpiB (LQ777_07685), rpiB (LQ777_13900).
6) D-Ribose 5-phosphate + D-Xylulose 5-phosphate <=> Sedoheptulose 7-phosphate + D-Glyceraldehyde 3-phosphate. Sedoheptulose 7-phosphate + D-Glyceraldehyde 3-phosphate <=> D-Ribose 5-phosphate + D-Xylulose 5-phosphate (R01641, EC 2.2.1.1). Catalysed by transketolase: tkt (LQ777_06640), LQ777_13290, LQ777_13295, LQ777_15850, LQ777_15860.
7) Sedoheptulose 7-phosphate + D-Glyceraldehyde 3-phosphate <=> D-Erythrose 4-phosphate + D-Fructose 6-phosphate (R08575, EC 2.2.1.2). Catalysed by transaldolase: fsa (LQ777_19480), tal (LQ777_28075).
8) D-Erythrose 4-phosphate + D-Xylulose 5-phosphate <=> D-Fructose 6-phosphate + D-Glyceraldehyde 3-phosphate. D-Fructose 6-phosphate + D-Glyceraldehyde 3-phosphate <=> D-Erythrose 4-phosphate + D-Xylulose 5-phosphate (R01067, EC 2.2.1.1). Catalysed by transketolase: tkt, LQ777_13290, LQ777_13295, LQ777_15850, LQ777_15860.
9) D-Fructose 6-phosphate <=> alpha-D-Glucose 6-phosphate. alpha-D-Glucose 6-phosphate <=> D-Fructose 6-phosphate (R13199, EC 5.3.1.9). Catalysed by glucose-6-phosphate isomerase: pgi (LQ777_18770).
10) alpha-D-Glucose 6-phosphate <=> beta-D-Glucose 6-phosphate (R02739, EC 5.3.1.9). Catalysed by glucose-6-phosphate isomerase: pgi.

Glycolysis (Embden-Meyerhof pathway), glucose => pyruvate (module M00001, complete in this genome)
1) alpha-D-Glucose => alpha-D-Glucose 6-phosphate. ATP + alpha-D-Glucose <=> ADP + alpha-D-Glucose 6-phosphate (R01786, EC 2.7.1.2). Catalysed by glucokinase: LQ777_17350, LQ777_18660, LQ777_23665, LQ777_25055.
2) alpha-D-Glucose 6-phosphate <=> D-Fructose 6-phosphate. Reaction R13199 (pgi), as in step 9 of module M00004.
3) D-Fructose 6-phosphate => D-Fructose 1,6-bisphosphate. ATP + D-Fructose 6-phosphate <=> ADP + D-Fructose 1,6-bisphosphate (R00756, EC 2.7.1.11). Catalysed by 6-phosphofructokinase 1: pfkA (LQ777_06085).
4) D-Fructose 1,6-bisphosphate <=> Glycerone phosphate + D-Glyceraldehyde 3-phosphate (R01068, EC 4.1.2.13). Catalysed by fructose-bisphosphate aldolase, class II: fbaA (LQ777_18415).
5) Glycerone phosphate <=> D-Glyceraldehyde 3-phosphate. D-Glyceraldehyde 3-phosphate <=> Glycerone phosphate (R01015, EC 5.3.1.1). Catalysed by triosephosphate isomerase (TIM): tpiA (LQ777_01745).
6) D-Glyceraldehyde 3-phosphate <=> 3-Phospho-D-glyceroyl phosphate. D-Glyceraldehyde 3-phosphate + Orthophosphate + NAD+ <=> 3-Phospho-D-glyceroyl phosphate + NADH + H+ (R01061, EC 1.2.1.12). Catalysed by glyceraldehyde 3-phosphate dehydrogenase (phosphorylating): gap (LQ777_12605), LQ777_16445.
7) 3-Phospho-D-glyceroyl phosphate <=> 3-Phospho-D-glycerate. ATP + 3-Phospho-D-glycerate <=> ADP + 3-Phospho-D-glyceroyl phosphate (R01512, EC 2.7.2.3). Catalysed by phosphoglycerate kinase: LQ777_06255.
8) 3-Phospho-D-glycerate <=> 2-Phospho-D-glycerate. 2-Phospho-D-glycerate <=> 3-Phospho-D-glycerate (R01518, EC 5.4.2.11, 5.4.2.12). Catalysed by 2,3-bisphosphoglycerate-dependent phosphoglycerate mutase: LQ777_16450; 2,3-bisphosphoglycerate-independent phosphoglycerate mutase: gpmI (LQ777_17310).
9) 2-Phospho-D-glycerate <=> Phosphoenolpyruvate. 2-Phospho-D-glycerate <=> Phosphoenolpyruvate + H2O (R00658, EC 4.2.1.11). Catalysed by enolase 1/2/3: eno (LQ777_17295).
10) Phosphoenolpyruvate => Pyruvate. ATP + Pyruvate <=> ADP + Phosphoenolpyruvate (R00200, EC 2.7.1.40). Catalysed by pyruvate kinase: pyk (LQ777_06635).

Citrate cycle (TCA cycle, Krebs cycle) (module M00009, complete in this genome)
1) Acetyl-CoA + Oxaloacetate <=> Citrate. Citrate + CoA <=> Acetyl-CoA + H2O + Oxaloacetate (R00351, EC 2.3.3.1). Catalysed by citrate synthase: LQ777_03385.
2) Citrate => Isocitrate. Citrate <=> cis-Aconitate + H2O (R01325, EC 4.2.1.3). Catalysed by aconitate hydratase: LQ777_18815. Then: Isocitrate <=> cis-Aconitate + H2O (R01900, EC 4.2.1.3). Catalysed by aconitate hydratase: LQ777_18815. Alternatively: Citrate <=> Isocitrate (R01324, EC 4.2.1.3). Catalysed by aconitate hydratase: LQ777_18815.
3) Isocitrate => 2-Oxoglutarate. Isocitrate + NADP+ <=> Oxalosuccinate + NADPH + H+ (R01899, EC 1.1.1.42). Catalysed by isocitrate dehydrogenase: LQ777_03065. Then: Oxalosuccinate <=> 2-Oxoglutarate + CO2 (R00268, EC 1.1.1.42). Catalysed by isocitrate dehydrogenase: LQ777_03065. Alternatively: Isocitrate + NADP+ <=> 2-Oxoglutarate + CO2 + NADPH + H+ (R00267, EC 1.1.1.42). Catalysed by isocitrate dehydrogenase: LQ777_03065.
4) 2-Oxoglutarate + Enzyme N6-(lipoyl)lysine => [Dihydrolipoyllysine-residue succinyltransferase] S-succinyldihydrolipoyllysine. 2-Oxoglutarate + Thiamin diphosphate <=> 3-Carboxy-1-hydroxypropyl-ThPP + CO2 (R00621, EC 1.2.4.2). Catalysed by 2-oxoglutarate dehydrogenase E1 component: LQ777_17320. Then: 3-Carboxy-1-hydroxypropyl-ThPP + Enzyme N6-(lipoyl)lysine <=> [Dihydrolipoyllysine-residue succinyltransferase] S-succinyldihydrolipoyllysine + Thiamin diphosphate (R03316, EC 1.2.4.2). Catalysed by 2-oxoglutarate dehydrogenase E1 component: LQ777_17320. Alternatively: 2-Oxoglutarate + Enzyme N6-(lipoyl)lysine <=> [Dihydrolipoyllysine-residue succinyltransferase] S-succinyldihydrolipoyllysine + CO2 (R01700, EC 1.2.4.2). Catalysed by 2-oxoglutarate dehydrogenase E1 component: LQ777_17320.
5) [Dihydrolipoyllysine-residue succinyltransferase] S-succinyldihydrolipoyllysine => Succinyl-CoA + Enzyme N6-(dihydrolipoyl)lysine. Succinyl-CoA + Enzyme N6-(dihydrolipoyl)lysine <=> CoA + [Dihydrolipoyllysine-residue succinyltransferase] S-succinyldihydrolipoyllysine (R02570, EC 2.3.1.61). Catalysed by 2-oxoglutarate dehydrogenase E2 component (dihydrolipoamide succinyltransferase): LQ777_14795, odhB (LQ777_17315).
6) Enzyme N6-(dihydrolipoyl)lysine => Enzyme N6-(lipoyl)lysine. Enzyme N6-(dihydrolipoyl)lysine + NAD+ <=> Enzyme N6-(lipoyl)lysine + NADH + H+ (R07618, EC 1.8.1.4). Catalysed by dihydrolipoyl dehydrogenase: lpdA (LQ777_17265), lpdA (LQ777_22870).
7) Succinyl-CoA <=> Succinate. ATP + Succinate + CoA <=> ADP + Orthophosphate + Succinyl-CoA (R00405, EC 6.2.1.5). Catalysed by succinyl-CoA synthetase alpha subunit: sucD (LQ777_20200); succinyl-CoA synthetase beta subunit: sucC (LQ777_13265).
8) Succinate <=> Fumarate. Quinone + Succinate <=> Hydroquinone + Fumarate (R02164, EC 1.3.5.1). Catalysed by succinate dehydrogenase flavoprotein subunit: LQ777_22065; succinate dehydrogenase iron-sulfur subunit: LQ777_22060, LQ777_24650; succinate dehydrogenase cytochrome b subunit: LQ777_22070.
9) Fumarate <=> (S)-Malate. (S)-Malate <=> Fumarate + H2O (R01082, EC 4.2.1.2). Catalysed by fumarate hydratase, class II: fumC (LQ777_08100).
10) (S)-Malate => Oxaloacetate. (S)-Malate + NAD+ <=> Oxaloacetate + NADH + H+ (R00342, EC 1.1.1.37). Catalysed by malate dehydrogenase: mdh (LQ777_03505). Alternatively: (S)-Malate + Quinone <=> Oxaloacetate + Hydroquinone (R00361, EC 1.1.5.4). Catalysed by malate dehydrogenase (quinone): LQ777_08150.

Glycine cleavage system (module M00621, complete in this genome)
1) Glycine + Lipoylprotein <=> [Protein]-S8-aminomethyldihydrolipoyllysine + CO2 (R03425, EC 1.4.4.2). Catalysed by glycine cleavage system P protein (glycine dehydrogenase): gcvP (LQ777_22460).
2) [Protein]-S8-aminomethyldihydrolipoyllysine + Tetrahydrofolate <=> Dihydrolipoylprotein + 5,10-Methylenetetrahydrofolate + Ammonia (R04125, EC 2.1.2.10). Catalysed by glycine cleavage system T protein (aminomethyltransferase): gcvT (LQ777_02995).
3) Dihydrolipoylprotein => Lipoylprotein. Dihydrolipoylprotein + NAD+ <=> Lipoylprotein + NADH + H+ (R03815, EC 1.8.1.4). Catalysed by dihydrolipoyl dehydrogenase: lpdA.
4) From the substrate of step 2: Glycine + Tetrahydrofolate => Ammonia + 5,10-Methylenetetrahydrofolate. Glycine + Tetrahydrofolate + NAD+ <=> 5,10-Methylenetetrahydrofolate + Ammonia + CO2 + NADH + H+ (R01221, EC 1.4.1.27). Catalysed by glycine cleavage system P protein (glycine dehydrogenase): gcvP; dihydrolipoyl dehydrogenase: lpdA; glycine cleavage system T protein (aminomethyltransferase): gcvT; glycine cleavage system H protein: gcvH (LQ777_03560).

Cysteine biosynthesis, serine => cysteine (module M00021, complete in this genome)
1) L-Serine => O-Acetyl-L-serine. L-Serine + Acetyl-CoA <=> O-Acetyl-L-serine + CoA (R00586, EC 2.3.1.30). Catalysed by serine O-acetyltransferase: LQ777_13920.
2) O-Acetyl-L-serine + Hydrogen sulfide => L-Cysteine. O-Acetyl-L-serine + Hydrogen sulfide <=> L-Cysteine + Acetate (R00897, EC 2.5.1.47). Catalysed by cysteine synthase: cysK (LQ777_13925), LQ777_24265.

Phosphate acetyltransferase-acetate kinase pathway, acetyl-CoA => acetate (module M00579, complete in this genome)
1) Acetyl-CoA <=> Acetyl phosphate. Acetyl-CoA + Orthophosphate <=> CoA + Acetyl phosphate (R00230, EC 2.3.1.8). Catalysed by phosphate acetyltransferase: pta (LQ777_11965).
2) Acetyl phosphate <=> Acetate. ATP + Acetate <=> ADP + Acetyl phosphate (R00315, EC 2.7.2.1). Catalysed by acetate kinase: LQ777_11960.

Reductive pentose phosphate cycle (Calvin cycle) (module M00165, partly present)
1) CO2 + D-Ribulose 1,5-bisphosphate => 3-Phospho-D-glycerate. Reaction R00024. No gene is listed for this step.
2) 3-Phospho-D-glycerate <=> 3-Phospho-D-glyceroyl phosphate. Reaction R01512 (LQ777_06255), as in step 7 of module M00001.
3) 3-Phospho-D-glyceroyl phosphate <=> D-Glyceraldehyde 3-phosphate. Reaction R01061 (gap, LQ777_16445), as in step 6 of module M00001.
4) D-Glyceraldehyde 3-phosphate <=> Glycerone phosphate. Reaction R01015 (tpiA), as in step 5 of module M00001.
5) D-Glyceraldehyde 3-phosphate + Glycerone phosphate <=> D-Fructose 1,6-bisphosphate. Reaction R01068 (fbaA), as in step 4 of module M00001.
6) D-Fructose 1,6-bisphosphate => D-Fructose 6-phosphate. D-Fructose 1,6-bisphosphate + H2O <=> D-Fructose 6-phosphate + Orthophosphate (R00762, EC 3.1.3.11). Catalysed by fructose-1,6-bisphosphatase I: fbp (LQ777_27800).
7) D-Fructose 6-phosphate + D-Glyceraldehyde 3-phosphate <=> D-Erythrose 4-phosphate + D-Xylulose 5-phosphate. Reaction R01067 (tkt, LQ777_13290, LQ777_13295, LQ777_15850, LQ777_15860), as in step 8 of module M00004.
8) D-Erythrose 4-phosphate + Glycerone phosphate => Sedoheptulose 1,7-bisphosphate. Sedoheptulose 1,7-bisphosphate <=> Glycerone phosphate + D-Erythrose 4-phosphate (R01829, EC 4.1.2.13). Catalysed by fructose-bisphosphate aldolase, class II: fbaA.
9) From the product of step 7: D-Erythrose 4-phosphate + D-Fructose 6-phosphate <=> Sedoheptulose 7-phosphate + D-Glyceraldehyde 3-phosphate. Reaction R08575 (fsa, tal), as in step 7 of module M00004.
10) From the product of step 8: Sedoheptulose 1,7-bisphosphate => Sedoheptulose 7-phosphate. Reaction R01845. No gene is listed for this step.
11) Sedoheptulose 7-phosphate + D-Glyceraldehyde 3-phosphate <=> D-Ribose 5-phosphate + D-Xylulose 5-phosphate. Reaction R01641 (tkt, LQ777_13290, LQ777_13295, LQ777_15850, LQ777_15860), as in step 6 of module M00004.
12) D-Ribose 5-phosphate <=> D-Ribulose 5-phosphate. Reaction R01056 (rpiB), as in step 5 of module M00004.
13) From the product of step 11: D-Xylulose 5-phosphate <=> D-Ribulose 5-phosphate. Reaction R01529 (rpe), as in step 4 of module M00004.
14) D-Ribulose 5-phosphate => D-Ribulose 1,5-bisphosphate. Reaction R01523. No gene is listed for this step.

Semi-phosphorylative Entner-Doudoroff pathway, gluconate => glycerate-3P (module M00308, partly present)
1) D-Gluconic acid => 2-Dehydro-3-deoxy-D-gluconate. Reaction R01538. No gene is listed for this step.
2) 2-Dehydro-3-deoxy-D-gluconate => 2-Dehydro-3-deoxy-6-phospho-D-gluconate. ATP + 2-Dehydro-3-deoxy-D-gluconate <=> ADP + 2-Dehydro-3-deoxy-6-phospho-D-gluconate (R01541, EC 2.7.1.45). Catalysed by 2-dehydro-3-deoxygluconokinase: LQ777_17185.
3) 2-Dehydro-3-deoxy-6-phospho-D-gluconate <=> D-Glyceraldehyde 3-phosphate + Pyruvate (R05605, EC 4.1.2.14). Catalysed by 2-dehydro-3-deoxyphosphogluconate aldolase / (4S)-4-hydroxy-2-oxoglutarate aldolase: LQ777_08175, LQ777_17190.
4) D-Glyceraldehyde 3-phosphate <=> 3-Phospho-D-glyceroyl phosphate. Reaction R01061 (gap, LQ777_16445), as in step 6 of module M00001.
5) 3-Phospho-D-glyceroyl phosphate <=> 3-Phospho-D-glycerate. Reaction R01512 (LQ777_06255), as in step 7 of module M00001.

Propanoyl-CoA metabolism, propanoyl-CoA => succinyl-CoA (module M00741, partly present)
1) Propanoyl-CoA => (S)-Methylmalonyl-CoA. ATP + Propanoyl-CoA + HCO3- <=> ADP + Orthophosphate + (S)-Methylmalonyl-CoA (R01859, EC 6.4.1.3). Catalysed by propionyl-CoA carboxylase beta subunit: LQ777_12405.
2) (S)-Methylmalonyl-CoA => (R)-Methylmalonyl-CoA. (R)-Methylmalonyl-CoA <=> (S)-Methylmalonyl-CoA (R02765, EC 5.1.99.1). Catalysed by methylmalonyl-CoA/ethylmalonyl-CoA epimerase: mce (LQ777_17325).
3) (R)-Methylmalonyl-CoA <=> Succinyl-CoA (R00833, EC 5.4.99.2). Catalysed by methylmalonyl-CoA mutase: scpA (LQ777_03720), LQ777_03725.

Serine biosynthesis, glycerate-3P => serine (module M00020, partly present)
1) 3-Phospho-D-glycerate => 3-Phosphonooxypyruvate. 3-Phospho-D-glycerate + NAD+ <=> 3-Phosphonooxypyruvate + NADH + H+ (R01513, EC 1.1.1.95). Catalysed by D-3-phosphoglycerate dehydrogenase / 2-oxoglutarate reductase: LQ777_07195, serA (LQ777_17125).
2) 3-Phosphonooxypyruvate => O-Phospho-L-serine. O-Phospho-L-serine + 2-Oxoglutarate <=> 3-Phosphonooxypyruvate + L-Glutamate (R04173, EC 2.6.1.52). Catalysed by phosphoserine aminotransferase: LQ777_08505, LQ777_17130.
3) O-Phospho-L-serine => L-Serine. Reaction R00582. No gene is listed for this step.

Further reactions
  Acetyl-CoA => Malonyl-CoA. ATP + Acetyl-CoA + HCO3- <=> ADP + Orthophosphate + Malonyl-CoA (R00742, EC 6.4.1.2). Catalysed by acetyl-CoA carboxylase, biotin carboxylase subunit: accC (LQ777_01505); acetyl-CoA carboxylase carboxyl transferase subunit alpha: LQ777_18475; acetyl-CoA carboxylase carboxyl transferase subunit beta: accD (LQ777_21785); acetyl-CoA carboxylase biotin carboxyl carrier protein: accB (LQ777_01510).
  3-Hydroxypropionyl-CoA => Propenoyl-CoA. 3-Hydroxypropionyl-CoA <=> Propenoyl-CoA + H2O (R03045, EC 4.2.1.17). Catalysed by 3-hydroxyacyl-CoA dehydrogenase / enoyl-CoA hydratase / 3-hydroxybutyryl-CoA epimerase: LQ777_21430.
  Crotonoyl-CoA <=> (S)-3-Hydroxybutanoyl-CoA. (S)-3-Hydroxybutanoyl-CoA <=> Crotonoyl-CoA + H2O (R03026, EC 4.2.1.17). Catalysed by 3-hydroxyacyl-CoA dehydrogenase / enoyl-CoA hydratase / 3-hydroxybutyryl-CoA epimerase: LQ777_21430.
  (S)-3-Hydroxybutanoyl-CoA <=> Acetoacetyl-CoA. (S)-3-Hydroxybutanoyl-CoA + NAD+ <=> Acetoacetyl-CoA + NADH + H+ (R01975, EC 1.1.1.35). Catalysed by 3-hydroxyacyl-CoA dehydrogenase / enoyl-CoA hydratase / 3-hydroxybutyryl-CoA epimerase: LQ777_21430; 3-hydroxyacyl-CoA dehydrogenase: LQ777_01950.
  Acetoacetyl-CoA <=> Acetyl-CoA. 2 Acetyl-CoA <=> CoA + Acetoacetyl-CoA (R00238, EC 2.3.1.9). Catalysed by acetyl-CoA C-acetyltransferase: LQ777_05355, LQ777_21425.
  (2S)-Ethylmalonyl-CoA <=> (2R)-Ethylmalonyl-CoA (R09979, EC 5.1.99.1). Catalysed by methylmalonyl-CoA/ethylmalonyl-CoA epimerase: mce.
  Pyruvate => Oxaloacetate. ATP + Pyruvate + HCO3- <=> ADP + Orthophosphate + Oxaloacetate (R00344, EC 6.4.1.1). Catalysed by pyruvate carboxylase: LQ777_19185.
  Hydrogen peroxide => Oxygen. 2 Hydrogen peroxide <=> Oxygen + 2 H2O (R00009, EC 1.11.1.6). Catalysed by catalase: LQ777_16455, LQ777_16495.
  Glycine => L-Serine. 5,10-Methylenetetrahydrofolate + Glycine + H2O <=> Tetrahydrofolate + L-Serine (R00945, EC 2.1.2.1). Catalysed by glycine hydroxymethyltransferase: LQ777_02005.
  Hydroxypyruvate => D-Glycerate. D-Glycerate + NAD+ <=> Hydroxypyruvate + NADH + H+ (R01388, EC 1.1.1.29). Catalysed by glycerate dehydrogenase: LQ777_05645.
  Coenzyme M 7-mercaptoheptanoylthreonine-phosphate heterodisulfide => Coenzyme B + Coenzyme M. Coenzyme M 7-mercaptoheptanoylthreonine-phosphate heterodisulfide + Dihydromethanophenazine <=> Coenzyme B + Coenzyme M + Methanophenazine (R04540, EC 1.8.98.1). Catalysed by heterodisulfide reductase subunit D: LQ777_00210.
  Acetate => Acetyl-CoA. ATP + Acetate + CoA <=> AMP + Diphosphate + Acetyl-CoA (R00235, EC 6.2.1.1). Catalysed by acetyl-CoA synthetase: acs (LQ777_16405).
  10-Formyltetrahydrofolate => 5,10-Methenyltetrahydrofolate. 5,10-Methenyltetrahydrofolate + H2O <=> 10-Formyltetrahydrofolate + H+ (R01655, EC 3.5.4.9). Catalysed by methylenetetrahydrofolate dehydrogenase (NADP+) / methenyltetrahydrofolate cyclohydrolase: LQ777_13980.
  5,10-Methenyltetrahydrofolate => 5,10-Methylenetetrahydrofolate. 5,10-Methylenetetrahydrofolate + NADP+ <=> 5,10-Methenyltetrahydrofolate + NADPH (R01220, EC 1.5.1.5). Catalysed by methylenetetrahydrofolate dehydrogenase (NADP+) / methenyltetrahydrofolate cyclohydrolase: LQ777_13980.
  5,10-Methylenetetrahydrofolate => 5-Methyltetrahydrofolate. 5-Methyltetrahydrofolate + NAD+ <=> 5,10-Methylenetetrahydrofolate + NADH + H+ (R07168, EC 1.5.1.54). Catalysed by methylenetetrahydrofolate reductase (NADH): metF (LQ777_07740).
  Propanoyl-CoA => Propenoyl-CoA. Electron-transferring flavoprotein + Propanoyl-CoA <=> Reduced electron-transferring flavoprotein + Propenoyl-CoA (R04432, EC 1.3.8.1). Catalysed by butyryl-CoA dehydrogenase: LQ777_20380.
  Oxaloacetate => Phosphoenolpyruvate. ATP + Oxaloacetate <=> ADP + Phosphoenolpyruvate + CO2 (R00341, EC 4.1.1.49). Catalysed by phosphoenolpyruvate carboxykinase (ATP): pckA (LQ777_27795).
  (S)-Malate <=> Pyruvate + CO2. (S)-Malate + NADP+ <=> Pyruvate + CO2 + NADPH + H+ (R00216, EC 1.1.1.40). Catalysed by malate dehydrogenase (oxaloacetate-decarboxylating)(NADP+): LQ777_07705.
  D-Ribose 5-phosphate <=> 5-Phospho-alpha-D-ribose 1-diphosphate. ATP + D-Ribose 5-phosphate <=> AMP + 5-Phospho-alpha-D-ribose 1-diphosphate (R01049, EC 2.7.6.1). Catalysed by ribose-phosphate pyrophosphokinase: LQ777_08050.
  2-Oxoglutarate <=> L-Glutamate. L-Glutamate + NADP+ + H2O <=> 2-Oxoglutarate + Ammonia + NADPH + H+ (R00248, EC 1.4.1.3). Catalysed by glutamate dehydrogenase (NAD(P)+): LQ777_00500.
  Pyruvate => Acetyl-CoA. Pyruvate + CoA + NAD+ <=> Acetyl-CoA + CO2 + NADH + H+ (R00209, EC 1.2.1.104). Catalysed by pyruvate dehydrogenase E1 component subunit alpha: pdhA (LQ777_00010); pyruvate dehydrogenase E1 component subunit beta: LQ777_23720; dihydrolipoyl dehydrogenase: lpdA; pyruvate dehydrogenase E2 component (dihydrolipoyllysine-residue acetyltransferase): LQ777_16590.
  Butanoyl-CoA => Crotonoyl-CoA. Butanoyl-CoA + FAD <=> FADH2 + Crotonoyl-CoA (R01175, EC 1.3.8.1). Catalysed by butyryl-CoA dehydrogenase: LQ777_20380.
  D-Glyceraldehyde 3-phosphate => 3-Phospho-D-glycerate. D-Glyceraldehyde 3-phosphate + NADP+ + H2O <=> 3-Phospho-D-glycerate + NADPH + H+ (R01058, EC 1.2.1.9). Catalysed by glyceraldehyde-3-phosphate dehydrogenase (NADP+): LQ777_13400.
  2-Oxoglutarate => Succinyl-CoA. 2-Oxoglutarate + CoA + NAD+ <=> Succinyl-CoA + CO2 + NADH + H+ (R08549, EC 1.2.1.105). Catalysed by 2-oxoglutarate dehydrogenase E1 component: LQ777_17320; dihydrolipoyl dehydrogenase: lpdA; 2-oxoglutarate dehydrogenase E2 component (dihydrolipoamide succinyltransferase): LQ777_14795, odhB.
  alpha-D-Glucose 6-phosphate <=> beta-D-Fructose 6-phosphate (R02740, EC 5.3.1.9). Catalysed by glucose-6-phosphate isomerase: pgi.
  L-Serine => Ammonia + Pyruvate. L-Serine <=> Pyruvate + Ammonia (R00220, EC 4.3.1.17, 4.3.1.19). Catalysed by L-serine dehydratase: LQ777_06025; threonine dehydratase: ilvA (LQ777_00695).
  D-Gluconic acid => 6-Phospho-D-gluconate. ATP + D-Gluconic acid <=> ADP + 6-Phospho-D-gluconate (R01737, EC 2.7.1.12). Catalysed by gluconokinase: LQ777_18110.
  Links beta-D-Glucose and D-Glucono-1,5-lactone. beta-D-Glucose + NAD+ <=> D-Glucono-1,5-lactone + NADH + H+ (R01520, EC 1.1.1.47). Catalysed by glucose 1-dehydrogenase: LQ777_15565.
  D-Glucono-1,5-lactone => D-Gluconic acid. D-Glucono-1,5-lactone + H2O <=> D-Gluconic acid (R01519, EC 3.1.1.17). Catalysed by gluconolactonase: LQ777_00490, LQ777_07295, LQ777_13725, LQ777_19715, LQ777_20090.
  Links beta-D-Glucose and D-Glucono-1,5-lactone. beta-D-Glucose + NADP+ <=> D-Glucono-1,5-lactone + NADPH + H+ (R01521, EC 1.1.1.47). Catalysed by glucose 1-dehydrogenase: LQ777_15565.

Modules complete in this genome
  Cysteine biosynthesis, serine => cysteine (M00021)
  Citrate cycle, first carbon oxidation, oxaloacetate => 2-oxoglutarate (M00010)
  Citrate cycle, second carbon oxidation, 2-oxoglutarate => oxaloacetate (M00011)
  Glycolysis, core module involving three-carbon compounds (M00002)
  Pentose phosphate pathway (Pentose phosphate cycle) (M00004)
  PRPP biosynthesis, ribose-5P => PRPP (M00005)
  Pentose phosphate pathway, oxidative phase, glucose-6P => ribulose-5P (M00006)
  Glycolysis (Embden-Meyerhof pathway), glucose => pyruvate (M00001)
  Pentose phosphate pathway, non-oxidative phase, fructose-6P => ribose-5P (M00007)
  Citrate cycle (TCA cycle, Krebs cycle) (M00009)
  Glycine cleavage system (M00621)
  Phosphate acetyltransferase-acetate kinase pathway, acetyl-CoA => acetate (M00579)
  Pyruvate oxidation, pyruvate => acetyl-CoA (M00307)
